Model specific in Yarrowia lipolytica CLIB122
Subsystem of blankName (JBiaggi/GECKO), a genome-scale metabolic model of Yarrowia lipolytica CLIB122. It holds 14 reactions.

1. yeast 5 biomass pseudoreaction (2110)
   59.3 H2O + 0.268 L-glutamate + 0.05 L-methionine + 0.051 AMP + 0.00359 dAMP + 0.051 GMP + 0.05 CMP + 0.357 L-alanine + 0.268 L-glutamine + 59.3 ATP + 0.067 UMP + 0.172 L-aspartate + 0.325 L-glycine + 0.0234 trehalose + 0.136 L-arginine + 0.172 L-asparagine + 0.254 L-serine + 0.0429 L-cysteine + 0.00243 dCMP + 0.00243 dGMP + 0.00359 dTMP + 0.519 glycogen + 0.075 L-histidine + 0.172 L-isoleucine + 0.129 L-proline + 0.197 L-threonine + 0.028 L-tryptophan + 0.25 L-leucine + 0.239 L-lysine + 0.114 L-phenylalanine + 0.0009 riboflavin + 0.02 sulphate + 0.0965 L-tyrosine + 0.257 L-valine + 1.14 (1-3)-beta-D-glucan + 0.821 mannan + lipid -> 58.7 H+_p+1 + 59.3 phosphate + 59.3 ADP + biomass  (cytoplasm) Closed in the default model.

2. yeast 6 biomass pseudoreaction (2133)
   1.1348 (1-6)-beta-D-glucan [cell envelope] + 59.276 H2O [cytoplasm] + 0.046 AMP [cytoplasm] + 0.0036 dAMP [cytoplasm] + 0.046 GMP [cytoplasm] + 0.0447 CMP [cytoplasm] + 59.276 ATP [cytoplasm] + 0.0599 UMP [cytoplasm] + 0.4588 Ala-tRNA(Ala)_C13H22NO11PR2(C5H8O6PR)n [cytoplasm] + 0.0234 trehalose [cytoplasm] + 0.1607 Arg-tRNA(Arg)_C21H33N9O11PR(C5H8O6PR)n [cytoplasm] + 0.1017 Asn-tRNA(Asn)_C14H23N2O12PR2(C5H8O6PR)n [cytoplasm] + 0.2975 Asp-tRNA(Asp)_C14H22NO13PR2(C5H8O6PR)n [cytoplasm] + 0.0066 Cys-tRNA(Cys)_C18H26N6O11PSR(C5H8O6PR)n [cytoplasm] + 0.0024 dCMP [cytoplasm] + 0.0024 dGMP [cytoplasm] + 0.0036 dTMP [cytoplasm] + 0.5185 glycogen [cytoplasm] + 0.1054 Gln-tRNA(Gln)_C20H29N7O12PR(C5H8O6PR)n [cytoplasm] + 0.3018 Glu-tRNA(Glu)_C20H28N6O13PR(C5H8O6PR)n [cytoplasm] + 0.2904 Gly-tRNA(Gly)_C12H20NO11PR2(C5H8O6PR)n [cytoplasm] + 0.0663 His-tRNA(His)_C16H24N3O11PR2(C5H8O6PR)n [cytoplasm] + 0.1927 Ile-tRNA(Ile)_C21H32N6O11PR(C5H8O6PR)n [cytoplasm] + 0.2964 Leu-tRNA(Leu)_C21H32N6O11PR(C5H8O6PR)n [cytoplasm] + 0.2862 Lys-tRNA(Lys) [cytoplasm] + 0.0507 Met-tRNA(Met)_C20H30N6O11PSR(C5H8O6PR)n [cytoplasm] + 0.1339 Phe-tRNA(Phe)_C19H26NO11PR2(C5H8O6PR)n [cytoplasm] + 0.1647 Pro-tRNA(Pro) [cytoplasm] + 0.00099 riboflavin [cytoplasm] + 0.1854 Ser-tRNA(Ser)_C13H22NO12PR2(C5H8O6PR)n [cytoplasm] + 0.02 sulphate [cytoplasm] + 0.1914 Thr-tRNA(Thr)_C14H24NO12PR2(C5H8O6PR)n [cytoplasm] + 0.0284 Trp-tRNA(Trp)_C26H31N7O11PR(C5H8O6PR)n [cytoplasm] + 0.102 Tyr-tRNA(Tyr) [cytoplasm] + 0.2646 Val-tRNA(Val)_C20H30N6O11PR(C5H8O6PR)n [cytoplasm] + 1.1348 (1-3)-beta-D-glucan [cytoplasm] + 0.8079 mannan [cytoplasm] + lipid [cytoplasm] -> 59.305 H+_p+1 [cytoplasm] + 58.7 phosphate [cytoplasm] + 59.276 ADP [cytoplasm] + 0.4588 tRNA(Ala) [cytoplasm] + 0.1607 tRNA(Arg) [cytoplasm] + 0.1017 tRNA(Asn) [cytoplasm] + 0.2975 tRNA(Asp) [cytoplasm] + 0.0066 tRNA(Cys) [cytoplasm] + 0.1054 tRNA(Gln) [cytoplasm] + 0.3018 tRNA(Glu) [cytoplasm] + 0.2904 tRNA(Gly) [cytoplasm] + 0.0663 tRNA(His) [cytoplasm] + 0.1927 tRNA(Ile) [cytoplasm] + 0.2964 tRNA(Leu) [cytoplasm] + 0.2862 tRNA(Lys) [cytoplasm] + 0.0507 tRNA(Met) [cytoplasm] + 0.1339 tRNA(Phe) [cytoplasm] + 0.1647 tRNA(Pro) [cytoplasm] + 0.1854 tRNA(Ser) [cytoplasm] + 0.1914 tRNA(Thr) [cytoplasm] + 0.0284 tRNA(Trp) [cytoplasm] + 0.102 tRNA(Tyr) [cytoplasm] + 0.2646 tRNA(Val) [cytoplasm] + biomass [cytoplasm] Closed in the default model.

3. lipid pseudoreaction (xLIPID)
   0.003029 zymosterol [cytoplasm] + 0.035251 ergosterol [cytoplasm] + 3.5e-05 phosphatidyl-L-serine [endoplasmic reticulum membrane] + 0.000234 triglyceride [lipid particle] + 7.5e-05 1-phosphatidyl-1D-myo-inositol [endoplasmic reticulum membrane] + 0.000237 phosphatidylethanolamine [lipid particle] + 0.000346 phosphatidylcholine [lipid particle] + 5.8e-05 phosphatidate [lipid particle] -> lipids [cytoplasm]

4. protein pseudoreaction (xPROTEIN)
   0.2439 L-glutamate + 0.044232 L-methionine + 0.56794 L-alanine + 0.24387 L-glutamine + 0.18653 L-aspartate + 0.50994 L-glycine + 0.12556 L-arginine + 0.1865 L-asparagine + 0.2847 L-serine + 0.003632 L-cysteine + 0.053881 L-histidine + 0.090566 L-isoleucine + 0.20637 L-proline + 0.21054 L-threonine + 0.002154 L-tryptophan + 0.19455 L-leucine + 0.275 L-lysine + 0.082571 L-phenylalanine + 0.041282 L-tyrosine + 0.17277 L-valine -> protein  (cytoplasm)

5. Non-growth associated maintenance (NGAM) (xMAINTENANCE)
   ATP -> phosphate + ADP  (cytoplasm)

6. Acyl-CoAs pool (xPOOL_AC_EM)
   0.515 oleoyl-CoA + 0.003 lauroyl-CoA + 0.002 myristoyl-CoA + 0.19 palmitoyl-CoA + 0.042 stearoyl-CoA + 0.199 linoleoyl-CoA <-> 0.951 acyl-CoA  (endoplasmic reticulum membrane)

7. Acyl-CoAs pool (xPOOL_AC_LP)
   0.003 lauroyl-CoA + 0.002 myristoyl-CoA + 0.19 palmitoyl-CoA + 0.042 stearoyl-CoA + 0.515 oleoyl-CoA + 0.199 linoleoyl-CoA <-> 0.951 acyl-CoA  (lipid particle)

8. Acyl-CoAs pool (xPOOL_AC_MM)
   0.515 oleoyl-CoA + 0.003 lauroyl-CoA + 0.002 myristoyl-CoA + 0.19 palmitoyl-CoA + 0.042 stearoyl-CoA + 0.199 linoleoyl-CoA <-> 0.951 acyl-CoA  (mitochondrial membrane)

9. Fatty acids pool (xPOOL_FA_EM)
   0.003 laurate + 0.002 myristate + 0.19 palmitate + 0.042 stearate + 0.515 oleate + 0.199 linoleate <-> 0.951 fatty acid  (endoplasmic reticulum membrane)

10. Fatty acids pool (xPOOL_FA_EN)
   0.515 oleate + 0.19 palmitate + 0.042 stearate + 0.003 laurate + 0.002 myristate + 0.199 linoleate <-> 0.951 fatty acid  (cell envelope)

11. Fatty acids pool (xPOOL_FA_LP)
   0.003 laurate + 0.002 myristate + 0.19 palmitate + 0.042 stearate + 0.515 oleate + 0.199 linoleate <-> 0.951 fatty acid  (lipid particle)

12. Fatty acids pool (xPOOL_FA_MI)
   0.003 laurate + 0.002 myristate + 0.19 palmitate + 0.042 stearate + 0.515 oleate + 0.199 linoleate <-> 0.951 fatty acid  (mitochondrion)

13. Fatty acids pool (xPOOL_FA_MM)
   0.19 palmitate + 0.042 stearate + 0.003 laurate + 0.002 myristate + 0.515 oleate + 0.199 linoleate <-> 0.951 fatty acid  (mitochondrial membrane)

Boundary reactions, cytoplasm, leaves the system: biomass.